AGORA2 Streptococcus mutans TCI 234: Cholesterol metabolism
Organism: Streptococcus mutans TCI 234
4 reactions and 3 genes.

1. Dimethylallyltranstransferase (DMATT), EC 2.5.1.1
   Dimethylallyl diphosphate + Isopentenyl diphosphate => Geranyl diphosphate + Diphosphate  (cytosol)
   Genes: unknown genes and KAI_RS0102570 and unknown gene

2. Geranyltranstransferase (GRTT), EC 2.5.1.10
   Geranyl diphosphate + Isopentenyl diphosphate => Farnesyl diphosphate + Diphosphate  (cytosol)
   Genes: unknown genes and KAI_RS0102570 and unknown gene) or KAI_RS0102570

3. Farnesyltranstransferase (Trans, Trans, Cis-Geranylgeranyl Diphosphate-Generating) (FT), EC 2.5.1.-
   Farnesyl diphosphate + Isopentenyl diphosphate => Diphosphate + trans,trans,cis-Geranylgeranyl diphosphate  (cytosol)
   Genes: KAI_RS0107770

4. Squalene epoxidase (nad[c]) (SQLE)
   H+ + NADH + O2 + squalene => (S)-2,3-epoxysqualene + H2O + NAD+  (cytosol)
   Genes: WP_002265388.1